One subsystem of TBhypo3463 (celawson87/reverseEcology), a genome-scale metabolic model of an organism or community that the file does not name: 4 reactions and 5 genes.
The model file names no subsystems; reactions are grouped by the subsystem or pathway that their identifiers have in BiGG, VMH, KEGG or MetaCyc, so a group may be only a fragment of its pathway.

1. L-Rhamnose ketol-isomerase, EC 5.3.1.14
   L-Rhamnose ⇌ L-Rhamnulose  (cytosol)
   Genes: TBhypo3463_CDS_1330

2. ATP:L-rhamnulose 1-phosphotransferase, EC 2.7.1.5
   ATP + L-Rhamnulose ⇌ ADP + L-Rhamnulose 1-phosphate  (cytosol)
   Genes: TBhypo3463_CDS_1411

3. L-Rhamnulose-1-phosphate lactaldehyde-lyase, EC 4.1.2.19
   L-Rhamnulose 1-phosphate ⇌ Glycerone-phosphate + L-Lactaldehyde  (cytosol)
   Genes: TBhypo3463_CDS_1412 and TBhypo3463_CDS_1412

4. D-Mannose 6-phosphate 1,6-phosphomutase, EC 5.4.2.8
   D-mannose-6-phosphate ⇌ D-Mannose1-phosphate  (cytosol)
   Genes: TBhypo3463_CDS_1892 or TBhypo3463_CDS_1572

Genes: TBhypo3463_CDS_1411, TBhypo3463_CDS_1330, TBhypo3463_CDS_1892, TBhypo3463_CDS_1572, TBhypo3463_CDS_1412

Subsystem: Fructose and mannose metabolism